Model Exported from COBRA Toolbox (emilpaulitz/PCM): Thiamine metabolism
Organism: an organism or community that the file does not name
16 reactions and 5 genes.

1. L-cysteine:[enzyme]-cysteine sulfurtransferase (R07460), EC 2.8.1.7
   Cysteine + [Enzyme]-cysteine <=> L-Alanine + [Enzyme]-S-sulfanylcysteine  (chloroplast)
   Genes: ATAre_2_1G17280

2. 2-Formamido-5-phospo-ribosyl acetamide cyclo-ligase (FPAL_h), EC 6.3.3.1
   Adenosine 5-triphosphate + 5-phosphoribosyl-N-formyl glycineamidine => Adenosine 5-diphosphate + Orthophosphate + H+, proton + 5-Aminoimidazole ribonucleotide  (chloroplast)
   Genes: ATAre_2_3G50190

3. 2-methyl-4-amino-5-hydroxymethylpyrimidine-diphosphate:4-methyl-5-(2-phosphoethyl)-thiazole 2-methyl-4-aminopyridine-5-methenyltransferase (R03223), EC 2.5.1.3
   H+, proton + 4-Amino-5-hydroxymethyl-2-methylpyrimidine diphosphate + 4-Methyl-5-(2-phosphooxyethyl)thiazole => Diphosphate, Pyrophosphate + Thiamin monophosphate  (chloroplast)
   Genes: At1g22940
   Note: Imported from aragem model, gpr from Uniprot

4. 2-methyl-4-amino-5-hydroxymethylpyrimidine-diphosphate:2-(2-carboxy-4-methylthiazol-5-yl)ethyl phosphate 2-methyl-4-aminopyrimidine-5-methenyltransferase (R10712), EC 2.5.1.3
   4-Amino-5-hydroxymethyl-2-methylpyrimidine diphosphate + 2-(2-Carboxy-4-methylthiazol-5-yl)ethyl phosphate <=> CO2, carbon dioxide + Diphosphate, Pyrophosphate + H+, proton + Thiamin monophosphate  (chloroplast)
   Genes: At1g22940

5. ATP:4-amino-5-hydroxymethyl-2-methylpyrimidine 5-phosphotransferase (R03471), EC 2.7.1.49
   Adenosine 5-triphosphate + H+, proton + 4-Amino-5-hydroxymethyl-2-methylpyrimidine => Adenosine 5-diphosphate + 4-Amino-2-methyl-5-(phosphooxymethyl)pyrimidine  (chloroplast)
   Genes: At1g22940
   Note: Imported from aragem model, gpr from Uniprot

6. ATP:4-amino-2-methyl-5-phosphomethylpyrimidine phosphotransferase (R04509), EC 2.7.4.7
   Adenosine 5-triphosphate + 4-Amino-2-methyl-5-(phosphooxymethyl)pyrimidine => Adenosine 5-diphosphate + 2 H+, proton + 4-Amino-5-hydroxymethyl-2-methylpyrimidine diphosphate  (chloroplast)
   Note: Imported from aragem model, gpr from Uniprot

7. 5-amino-1-(5-phospho-D-ribosyl)imidazole formate-lyase (decarboxylating, 4-amino-2-methyl-5-phosphomethylpyrimidine-forming) (R03472), EC 4.1.99.17
   S-Adenosylmethionine + 5-Aminoimidazole ribonucleotide <=> Formate + L-Methionine + H+, proton + 5'-Deoxyadenosine + 4-Amino-2-methyl-5-(phosphooxymethyl)pyrimidine + CO  (chloroplast)
   Genes: At2g29630

8. NAD+:glycine ADP-D-ribosyltransferase (dehydroalanine-producing) (R10685), EC 2.4.2.60
   Nicotinamide adenine dinucleotide + Glycine + H+, proton + [Protein]-L-cysteine => 3 H2O, water + ADP-5-ethyl-4-methylthiazole-2-carboxylate + Nicotinamide + [Protein]-dehydroalanine  (chloroplast)
   Genes: At5g54770

9. thiamin monophosphate phosphohydrolase (R02135), EC 3.1.3.1, 3.1.3.100, 3.1.3.2
   H2O, water + Thiamin monophosphate => Orthophosphate + Thiamine  (chloroplast)
   Note: Imported from aragem model, gpr from Uniprot

10. ATP:thiamine diphosphotransferase (R00619), EC 2.7.6.2
   Adenosine 5-triphosphate + Thiamine => Adenosine 5-monophosphate + ThPP, Thiamine pyrophosphate + H+, proton  (chloroplast)
   Note: Evidence and GPR from Uniprot or BRENDA

11. R10711
   H2O, water + ADP-5-ethyl-4-methylthiazole-2-carboxylate <=> Adenosine 5-monophosphate + 2 H+, proton + 2-(2-Carboxy-4-methylthiazol-5-yl)ethyl phosphate  (chloroplast)
   Genes: At5g54770

12. unknown reaction; added to make thiamine phostphate biosynthesis possible (protCysRec_h)
   H+, proton + Hydrosulfide + [Protein]-dehydroalanine => [Protein]-L-cysteine  (chloroplast)

13. thiamin diphosphate phosphohydrolase (R00615), EC 3.6.1.15
   H2O, water + ThPP, Thiamine pyrophosphate <=> Orthophosphate + H+, proton + Thiamin monophosphate  (chloroplast)
   Note: Enzyme unknown. Rxn required for thiamine metabolism

14. ATP:thiamin-phosphate phosphotransferase (R00617), EC 2.7.4.16
   Adenosine 5-triphosphate + Thiamin monophosphate => Adenosine 5-diphosphate + ThPP, Thiamine pyrophosphate  (chloroplast)
   Note: Evidence and GPR from Uniprot or BRENDA

15. thiamin hydrolase (R02133), EC 3.5.99.2
   H2O, water + Thiamine => H+, proton + 4-Amino-5-hydroxymethyl-2-methylpyrimidine + 5-(2-Hydroxyethyl)-4-methylthiazole  (chloroplast)
   Note: Evidence and GPR from Uniprot or BRENDA

16. ATP:4-methyl-5-(2-hydroxyethyl)thiazole 2-phosphotransferase (R04448), EC 2.7.1.50
   Adenosine 5-triphosphate + 5-(2-Hydroxyethyl)-4-methylthiazole => Adenosine 5-diphosphate + H+, proton + 4-Methyl-5-(2-phosphooxyethyl)thiazole  (chloroplast)
   Note: Evidence and GPR from Uniprot or BRENDA